One subsystem of Megasphaera genomosp type 2 (ModelSEED/AGORA2_models), a genome-scale metabolic model of an organism or community that the file does not name: 11 reactions and 9 genes.
The model file names no subsystems; reactions are grouped by the subsystem or pathway that their identifiers have in BiGG, VMH, KEGG or MetaCyc, so a group may be only a fragment of its pathway.

1. dihydrofolate reductase, EC 1.5.1.3
   7,8-Dihydrofolate + NADP+ <-> Folate + NADPH  (cytoplasm)
   Genes: CAL30_RS07410
   MetaNetX MNXR2269

2. Formiminotetrahydrofolate Cyclodeaminase (Ec 4.3.1.4), EC 3.2.1.18
   5-Formiminotetrahydrofolate + 2 H+ <-> 5,10-Methenyltetrahydrofolate + Ammonium  (cytoplasm)
   Genes: CAL30_RS04645
   MetaNetX MNXR82885

3. Methenyltetrahydrofolate Cyclohydrolase, EC 3.5.4.9
   H2O + 5,10-Methenyltetrahydrofolate <-> 10-Formyltetrahydrofolate + H+  (cytoplasm)
   Genes: CAL30_RS04650 or (CAL30_RS02810 and CAL30_RS02810)
   Rhea 23703; KEGG R01655; MetaNetX MNXR101748

4. Folylpolyglutamate Synthetase (10Fthf), EC 6.3.2.17
   10-Formyltetrahydrofolate + ATP + 4 L-glutamate -> 10-formyltetrahydrofolate-[Glu](5) + ADP + 3 H2O + H+ + phosphate  (cytoplasm)
   Genes: CAL30_RS04260 and CAL30_RS04260
   MetaNetX MNXR81305

5. Methylenetetrahydrofolate Dehydrogenase (NADP), EC 1.5.1.5
   5,10-Methylenetetrahydrofolate + NADP+ <-> 5,10-Methenyltetrahydrofolate + NADPH  (cytoplasm)
   Genes: CAL30_RS02810 and CAL30_RS02810
   Rhea 22815; KEGG R01220; MetaNetX MNXR101749

6. TetrahydrofolateL-glutamate gamma-ligase (ADP-forming), EC 6.3.2.17
   ATP + L-glutamate + 5,6,7,8-Tetrahydrofolate -> ADP + H+ + phosphate + Tetrahydrofolyl-[Glu](2)  (cytoplasm)
   Genes: CAL30_RS04260 and CAL30_RS04260
   MetaNetX MNXR82872

7. 5-Formethyltetrahydrofolate Cyclo-Ligase, EC 6.3.3.2
   5-formyltetrahydrofolate(2-) + ATP -> ADP + 5,10-Methenyltetrahydrofolate + phosphate  (cytoplasm)
   Genes: CAL30_RS02145
   Rhea 10491; KEGG R02301; MetaNetX MNXR99668

8. Formate-Tetrahydrofolate Ligase, EC 6.3.2.17
   ATP + Formate + 5,6,7,8-Tetrahydrofolate -> 10-Formyltetrahydrofolate + ADP + phosphate  (cytoplasm)
   Genes: CAL30_RS04650
   MetaNetX MNXR2319

9. 2-amino-4-hydroxy-6-hydroxymethyldihydropteridine diphosphokinase, EC 2.7.6.3
   2-Amino-4-hydroxy-6-hydroxymethyl-7,8-dihydropteridine + ATP -> 2-Amino-4-hydroxy-6-hydroxymethyl-7,8-dihydropteridine diphosphate + AMP + H+  (cytoplasm)
   Genes: CAL30_RS00120
   MetaNetX MNXR55638

10. dihydropteroate synthase, EC 2.5.1.15
   2-Amino-4-hydroxy-6-hydroxymethyl-7,8-dihydropteridine diphosphate + 4-Aminobenzoate -> Dihydropteroate + Diphosphate  (cytoplasm)
   Genes: CAL30_RS00110
   MetaNetX MNXR69004

11. methylenetetrahydrofolate reductase NADPH2, EC 1.5.1.20
   5-Methyltetrahydrofolate + NADP+ <-> 2 H+ + 5,10-Methylenetetrahydrofolate + NADPH  (cytoplasm)
   Genes: CAL30_RS02865
   MetaNetX MNXR3645

Subsystem: Folate Metabolism